A KEGG organism pathway
Organism: Erythrobacter sp. BLCC-B19 (Prokaryotes > Bacteria > Alphaproteobacteria > Erythrobacter)
Derived from the reference map by orthology, which does not show that the pathway is active here.
Only part of this genome's gene assignments is listed here.

## Reaction sequence 1 (genes listed for only part of it)
1. 5-Phospho-alpha-D-ribose 1-diphosphate <=> 1-(5-Phospho-D-ribosyl)-ATP. 1-(5-Phospho-D-ribosyl)-ATP + Diphosphate <=> ATP + 5-Phospho-alpha-D-ribose 1-diphosphate (R01071, EC 2.4.2.17). Catalysed by ATP phosphoribosyltransferase: hisG (PS060_11060).
2. 1-(5-Phospho-D-ribosyl)-ATP => Phosphoribosyl-AMP. Reaction R04035.
3. Phosphoribosyl-AMP => 5-(5-Phospho-D-ribosylaminoformimino)-1-(5-phosphoribosyl)-imidazole-4-carboxamide. Phosphoribosyl-AMP + H2O <=> 5-(5-Phospho-D-ribosylaminoformimino)-1-(5-phosphoribosyl)-imidazole-4-carboxamide (R04037, EC 3.5.4.19). Catalysed by phosphoribosyl-AMP cyclohydrolase: hisI (PS060_13785).
4. 5-(5-Phospho-D-ribosylaminoformimino)-1-(5-phosphoribosyl)-imidazole-4-carboxamide <=> N-(5'-Phospho-D-1'-ribulosylformimino)-5-amino-1-(5''-phospho-D-ribosyl)-4-imidazolecarboxamide (R04640, EC 5.3.1.16). Catalysed by phosphoribosylformimino-5-aminoimidazole carboxamide ribotide isomerase: hisA (PS060_09175).
5. N-(5'-Phospho-D-1'-ribulosylformimino)-5-amino-1-(5''-phospho-D-ribosyl)-4-imidazolecarboxamide => D-erythro-1-(Imidazol-4-yl)glycerol 3-phosphate. N-(5'-Phospho-D-1'-ribulosylformimino)-5-amino-1-(5''-phospho-D-ribosyl)-4-imidazolecarboxamide + L-Glutamine <=> D-erythro-1-(Imidazol-4-yl)glycerol 3-phosphate + 1-(5'-Phosphoribosyl)-5-amino-4-imidazolecarboxamide + L-Glutamate (R04558, EC 4.3.2.10). Catalysed by imidazole glycerol-phosphate synthase subunit HisF: hisF (PS060_09185); imidazole glycerol-phosphate synthase subunit HisH: hisH (PS060_09170).
6. D-erythro-1-(Imidazol-4-yl)glycerol 3-phosphate => 3-(Imidazol-4-yl)-2-oxopropyl phosphate. D-erythro-1-(Imidazol-4-yl)glycerol 3-phosphate <=> 3-(Imidazol-4-yl)-2-oxopropyl phosphate + H2O (R03457, EC 4.2.1.19). Catalysed by imidazoleglycerol-phosphate dehydratase: hisB (PS060_09165).
7. 3-(Imidazol-4-yl)-2-oxopropyl phosphate <=> L-Histidinol phosphate. Reaction R03243.
8. L-Histidinol phosphate => L-Histidinol. L-Histidinol phosphate + H2O <=> L-Histidinol + Orthophosphate (R03013, EC 3.1.3.15). Catalysed by histidinol-phosphatase: hisN (PS060_10205).
9. L-Histidinol => L-Histidinal. L-Histidinol + NAD+ <=> L-Histidinal + NADH + H+ (R03012, EC 1.1.1.23). Catalysed by histidinol dehydrogenase: hisD (PS060_11055).
10. L-Histidinal => L-Histidine. L-Histidinal + H2O + NAD+ <=> L-Histidine + NADH + H+ (R01163, EC 1.1.1.23). Catalysed by histidinol dehydrogenase: hisD.

## Further reactions
- L-Histidine => Hercynine. L-Histidine + 3 S-Adenosyl-L-methionine + H+ <=> Hercynine + 3 S-Adenosyl-L-homocysteine (R01169, EC 2.1.1.44). Catalysed by L-histidine Nalpha-methyltransferase: egtD (PS060_16285).
- N-Methylhistamine => Methylimidazole acetaldehyde. N-Methylhistamine + H2O + Oxygen <=> Methylimidazole acetaldehyde + Ammonia + Hydrogen peroxide (R04674, EC 1.4.3.4). Catalysed by monoamine oxidase: PS060_00670.

Name of this pathway: Histidine metabolism - Erythrobacter sp. BLCC-B19
KEGG pathway erq00340
Class: Metabolism > Amino acid metabolism

## Modules complete in this genome
- Histidine biosynthesis, PRPP => histidine (M00026)
